Transport, Inner Membrane in an organism or community that the file does not name
Subsystem of 895_or_mb1_mdr_rdr_dp_mb2_lib_bz_fix (JorgeAEP/JorgeEspejel_MasterThesis), a genome-scale metabolic model of an organism or community that the file does not name. It holds 166 reactions and 67 genes.
The model file names no subsystems; reactions are grouped by the subsystem or pathway that their identifiers have in BiGG, VMH, KEGG or MetaCyc, so a group may be only a fragment of its pathway.

- 1,2-Diacyl-sn-glycerol (didodecanoyl, n-C12:0) [periplasm] → 1,2-Diacyl-sn-glycerol (didodecanoyl, n-C12:0) [cytosol]. 1,2 diacylglycerol transport via flipping (periplasm to cytoplasm, n-C12:0), no gene assigned.
- 1,2-Diacyl-sn-glycerol (ditetradecanoyl, n-C14:0) [periplasm] → 1,2-Diacyl-sn-glycerol (ditetradecanoyl, n-C14:0) [cytosol]. 1,2 diacylglycerol transport via flipping (periplasm to cytoplasm, n-C14:0), no gene assigned.
- 1,2-Diacyl-sn-glycerol (ditetradec-7-enoyl, n-C14:1) [periplasm] → 1,2-Diacyl-sn-glycerol (ditetradec-7-enoyl, n-C14:1) [cytosol]. 1,2 diacylglycerol transport via flipping (periplasm to cytoplasm, n-C14:1), no gene assigned.
- 1,2-Diacyl-sn-glycerol (dihexadec-9-enoyl, n-C16:1) [periplasm] → 1,2-Diacyl-sn-glycerol (dihexadec-9-enoyl, n-C16:1) [cytosol]. 1,2 diacylglycerol transport via flipping (periplasm to cytoplasm, n-C16:1), no gene assigned.
- 1,2-Diacyl-sn-glycerol (dioctadecanoyl, n-C18:0) [periplasm] → 1,2-Diacyl-sn-glycerol (dioctadecanoyl, n-C18:0) [cytosol]. 1,2 diacylglycerol transport via flipping (periplasm to cytoplasm, n-C18:0), no gene assigned.
- 2-Acyl-sn-glycero-3-phosphoethanolamine (n-C16:0) [periplasm] → 2-Acyl-sn-glycero-3-phosphoethanolamine (n-C16:0) [cytosol]. 2-Acyl-sn-glycero-3-phosphoethanolamine (n-C16:0) transporter via facilitated diffusion (periplasm), encoded by OKGECE_00948.
- 2-Acyl-sn-glycero-3-phosphoethanolamine (n-C18:0) [periplasm] → 2-Acyl-sn-glycero-3-phosphoethanolamine (n-C18:0) [cytosol]. 2-Acyl-sn-glycero-3-phosphoethanolamine (n-C18:0) transporter via facilitated diffusion (periplasm), encoded by OKGECE_00948.
- 2-Acyl-sn-glycero-3-phosphoethanolamine (n-C18:1) [periplasm] → 2-Acyl-sn-glycero-3-phosphoethanolamine (n-C18:1) [cytosol]. 2-Acyl-sn-glycero-3-phosphoethanolamine (n-C18:1) transporter via facilitated diffusion (periplasm), encoded by OKGECE_00948.
- 2-Acyl-sn-glycero-3-phosphoglycerol (n-C14:1) [periplasm] → 2-Acyl-sn-glycero-3-phosphoglycerol (n-C14:1) [cytosol]. 2-Acyl-sn-glycero-3-phosphoglycerol (n-C14:1) transporter via facilitated diffusion (periplasm), no gene assigned.
- 2-Acyl-sn-glycero-3-phosphoglycerol (n-C16:0) [periplasm] → 2-Acyl-sn-glycero-3-phosphoglycerol (n-C16:0) [cytosol]. 2-Acyl-sn-glycero-3-phosphoglycerol (n-C16:0) transporter via facilitated diffusion (periplasm), encoded by OKGECE_00948.
- 2-Acyl-sn-glycero-3-phosphoglycerol (n-C16:1) [periplasm] → 2-Acyl-sn-glycero-3-phosphoglycerol (n-C16:1) [cytosol]. 2-Acyl-sn-glycero-3-phosphoglycerol (n-C16:1) transporter via facilitated diffusion (periplasm), encoded by OKGECE_00948.
- 2-Acyl-sn-glycero-3-phosphoglycerol (n-C18:0) [periplasm] → 2-Acyl-sn-glycero-3-phosphoglycerol (n-C18:0) [cytosol]. 2-Acyl-sn-glycero-3-phosphoglycerol (n-C18:0) transporter via facilitated diffusion (periplasm), encoded by OKGECE_00948.
- 2-Acyl-sn-glycero-3-phosphoglycerol (n-C18:1) [periplasm] → 2-Acyl-sn-glycero-3-phosphoglycerol (n-C18:1) [cytosol]. 2-Acyl-sn-glycero-3-phosphoglycerol (n-C18:1) transporter via facilitated diffusion (periplasm), encoded by OKGECE_00948.
- 2-Dehydro-D-gluconate [periplasm] + H+ [periplasm] → 2-Dehydro-D-gluconate [cytosol] + H+ [cytosol]. 2 ketogluconate transporter, no gene assigned.
- 3,4-Dihydroxy-trans-cinnamate [periplasm] ⇌ 3,4-Dihydroxy-trans-cinnamate [cytosol]. DHCINM transport via diffusion   periplasm, no gene assigned.
- 4-Hydroxybenzoate [cytosol] + H+ [periplasm] → 4-Hydroxybenzoate [periplasm] + H+ [cytosol]. 4-hydroxybenzoate transport out via antiporter, encoded by OKGECE_01438.
- Acetaldehyde [periplasm] ⇌ Acetaldehyde [cytosol]. Acetaldehyde reversible transport (periplasm), spontaneous (no gene).
- N-Acetyl-D-glucosamine [periplasm] + Phosphoenolpyruvate [cytosol] → N-Acetyl-D-glucosamine 6-phosphate [cytosol] + Pyruvate [cytosol]. N-Acetyl-D-glucosamine transport via PEP:Pyr PTS  (periplasm), encoded by OKGECE_03483.
- Acetate [periplasm] + 2 H+ [periplasm] → Acetate [cytosol] + 2 H+ [cytosol]. Acetate transport in via proton symport, encoded by OKGECE_00599.
- Adenine [periplasm] + H+ [periplasm] → Adenine [cytosol] + H+ [cytosol]. Adenine transport via proton symport (reversible) (periplasm), encoded by OKGECE_02693.
- Silver [periplasm] → Silver [cytosol]. Copper transport in via permease  no H, no gene assigned.
- (2R,4S)-2-methyl-2,3,3,4-tetrahydroxytetrahydrofuran [cytosol] → (2R,4S)-2-methyl-2,3,3,4-tetrahydroxytetrahydrofuran [periplasm]. Quorum signal AI-2 exporter, encoded by OKGECE_01505.
- D-Alanyl-D-alanine [periplasm] + ATP [cytosol] + H2O [cytosol] → ADP [cytosol] + D-Alanyl-D-alanine [cytosol] + H+ [cytosol] + Phosphate [cytosol]. D-alanyl-D-alanine (DalaDala) transport via ABC system (periplasm), encoded by OKGECE_03122 or OKGECE_03124.
- L-Alanine [periplasm] + H+ [periplasm] → L-Alanine [cytosol] + H+ [cytosol]. L-alanine transport in via proton symport (periplasm), encoded by OKGECE_02746.
- Ampicillin [periplasm] → Ampicillin [cytosol]. Ampicilin transport  periplasm, no gene assigned.
- Agmatine [cytosol] + L-Arginine [periplasm] ⇌ Agmatine [periplasm] + L-Arginine [cytosol]. Arginine/agmatine antiport (periplasm), no gene assigned.
- L-Arginine [periplasm] + ATP [cytosol] + H2O [cytosol] → ADP [cytosol] + L-Arginine [cytosol] + H+ [cytosol] + Phosphate [cytosol]. L-arginine transport via ABC system (periplasm) (EC 3.6.3.21), encoded by OKGECE_01800.
- Arsenite [cytosol] + ATP [cytosol] + H2O [cytosol] → ADP [cytosol] + Arsenite [periplasm] + H+ [cytosol] + Phosphate [cytosol]. Arsenite efflux via ATP hydrolysis (periplasm) (EC 3.6.3.16), encoded by OKGECE_00114.
- Arsenate [periplasm] + H+ [periplasm] → Arsenate [cytosol] + H+ [cytosol]. Arsenate reversible transport via symport (periplasm), encoded by OKGECE_00972.
- L-Aspartate [periplasm] + 2 H+ [periplasm] → L-Aspartate [cytosol] + 2 H+ [cytosol]. Aspartate transport via proton symport (2 H) (periplasm), encoded by OKGECE_00599.
- L-Aspartate [periplasm] ⇌ L-Aspartate [cytosol]. L-aspartate uptake via facillitated diffusion, no gene assigned.
- ATP [cytosol] + Butanesulfonate [periplasm] + H2O [cytosol] → ADP [cytosol] + Butanesulfonate [cytosol] + H+ [cytosol] + Phosphate [cytosol]. Butanesulfonate transport via ABC system (periplasm), encoded by OKGECE_00370 or OKGECE_03511 or OKGECE_03512.
- Cadmium [cytosol] + H+ [periplasm] + Potassium [periplasm] → Cadmium [periplasm] + H+ [cytosol] + Potassium [cytosol]. Cadmium (Cd+2) transport out via proton antiport (periplasm), encoded by OKGECE_00407 or OKGECE_03424.
- ATP [cytosol] + Cys Gly [periplasm] + H2O [cytosol] → ADP [cytosol] + Cys Gly [cytosol] + H+ [cytosol] + Phosphate [cytosol]. L-Cysteinylglycine (Cys-Gly) transport via ABC system (periplasm), encoded by OKGECE_03122 or OKGECE_03124.
- Trans-Cinnamate [cytosol] ⇌ Trans-Cinnamate [periplasm]. Cinnamic acid transport  diffusion  periplasm, no gene assigned.
- Citrate [periplasm] + H+ [periplasm] → Citrate [cytosol] + H+ [cytosol]. Citrate proton symport periplasm, encoded by OKGECE_00601.
- Chloramphenicol [periplasm] → Chloramphenicol [cytosol]. Chloramphenicol transport via diffusion  periplasm to cytosol, no gene assigned.
- CO2 [periplasm] ⇌ CO2 [cytosol]. CO2 transporter via diffusion (periplasm), spontaneous (no gene).
- Co2+ [cytosol] + H+ [periplasm] + Potassium [periplasm] → Co2+ [periplasm] + H+ [cytosol] + Potassium [cytosol]. Cobalt transport out via proton antiporter (periplasm), encoded by OKGECE_00407 or OKGECE_03424.
- P-Cresol [cytosol] + H+ [periplasm] → P-Cresol [periplasm] + H+ [cytosol]. P-cresol transport out via proton antiport (periplasm), no gene assigned.
- ATP [cytosol] + Copper [periplasm] + H2O [cytosol] → ADP [cytosol] + Copper [cytosol] + H+ [cytosol] + Phosphate [cytosol]. Copper transport via ABC system (periplasm) (EC 3.6.3.4), encoded by OKGECE_00022 or OKGECE_03635.
- Carbon monoxide [periplasm] ⇌ Carbon monoxide [cytosol]. Co transport via diffusion (periplasm to cytosol), spontaneous (no gene).
- D-Alanine [periplasm] + ATP [cytosol] + H2O [cytosol] → ADP [cytosol] + D-Alanine [cytosol] + H+ [cytosol] + Phosphate [cytosol]. D-alanine transport via ABC peptide transporter, no gene assigned.
- H+ [periplasm] + D Tyrosine [periplasm] → H+ [cytosol] + D Tyrosine [cytosol]. D tyrosine reversible transport via proton symport  periplasm, no gene assigned.
- Ethanolamine [periplasm] + H+ [periplasm] → Ethanolamine [cytosol] + H+ [cytosol]. Ethanolamine transport in via proton symport, encoded by OKGECE_03041.
- Ethanol [periplasm] ⇌ Ethanol [cytosol]. Ethanol reversible transport via diffusion (periplasm), spontaneous (no gene).
- ATP [cytosol] + CoA [cytosol] + H+ [periplasm] + Isobutyrate [periplasm] → AMP [cytosol] + H+ [cytosol] + Isobutyryl-CoA [cytosol] + Diphosphate [cytosol]. Fatty-acid--CoA ligase (isobutanoate transport via vectoral Co-A coupling), encoded by OKGECE_01582.
- ATP [cytosol] + Butyrate (n-C4:0) [periplasm] + CoA [cytosol] + H+ [periplasm] → AMP [cytosol] + Butanoyl-CoA [cytosol] + H+ [cytosol] + Diphosphate [cytosol]. Fatty-acid--CoA ligase (butanoate transport via vectoral Co-A coupling), encoded by OKGECE_01582.
- 3-Methylbutanoic acid [periplasm] + ATP [cytosol] + CoA [cytosol] + H+ [periplasm] → AMP [cytosol] + H+ [cytosol] + Isovaleryl-CoA [cytosol] + Diphosphate [cytosol]. Fatty-acid--CoA ligase (isovalerate transport via vectoral Co-A coupling), encoded by OKGECE_01582.
- ATP [cytosol] + CoA [cytosol] + H+ [periplasm] + Pentanoate [periplasm] → AMP [cytosol] + H+ [cytosol] + Diphosphate [cytosol] + Pentanoyl-CoA [cytosol]. Fatty-acid--CoA ligase (pentanoate / valerate transport via vectoral Co-A coupling), encoded by OKGECE_01582.
- Formaldehyde [periplasm] ⇌ Formaldehyde [cytosol]. Formaldehyde transport via diffusion (periplasm), spontaneous (no gene).
- Iron (Fe3+) [periplasm] + GTP [cytosol] + H2O [cytosol] → Iron (Fe3+) [cytosol] + GDP [cytosol] + H+ [cytosol] + Phosphate [cytosol]. Iron (III) transport via ABC system (GTP) (periplasm), encoded by OKGECE_00378.
- Enterochelin [cytosol] + H+ [periplasm] → Enterochelin [periplasm] + H+ [cytosol]. Enterochelin transport (secretion), encoded by OKGECE_01145.
- Ferulate [periplasm] ⇌ Ferulate [cytosol]. Ferulate transport via diffusion   periplasm, no gene assigned.
- Formamide [cytosol] ⇌ Formamide [periplasm]. Formamide transport, no gene assigned.
- Formate [periplasm] + H+ [periplasm] → Formate [cytosol] + H+ [cytosol]. Formate transport via proton symport (uptake only, periplasm), encoded by OKGECE_00433.
- D-Fructose [periplasm] + Phosphoenolpyruvate [cytosol] → D-Fructose 6-phosphate [cytosol] + Pyruvate [cytosol]. Fructose transport via PEP:Pyr PTS (f6p generating) (periplasm), encoded by OKGECE_03483.
- D-Fructose [periplasm] + Phosphoenolpyruvate [cytosol] → D-Fructose 1-phosphate [cytosol] + Pyruvate [cytosol]. D-fructose transport via PEP:Pyr PTS (periplasm), encoded by OKGECE_01227 or OKGECE_03483 or (OKGECE_01227 and OKGECE_03483).
- Fumarate [periplasm] ⇌ Fumarate [cytosol]. Fumarate transport via diffusion in (periplasm), no gene assigned.
- Fumarate [periplasm] + 2 H+ [periplasm] → Fumarate [cytosol] + 2 H+ [cytosol]. Fumarate transport via proton symport (2 H) (periplasm), encoded by OKGECE_00599.
- ATP [cytosol] + Sn-Glycero-3-phosphocholine [periplasm] + H2O [cytosol] → ADP [cytosol] + Sn-Glycero-3-phosphocholine [cytosol] + H+ [cytosol] + Phosphate [cytosol]. Sn-glycerol-3-phosphocholine transport via ABC system (periplasm), encoded by OKGECE_00616.
- ATP [cytosol] + Sn-Glycero-3-phosphoethanolamine [periplasm] + H2O [cytosol] → ADP [cytosol] + Sn-Glycero-3-phosphoethanolamine [cytosol] + H+ [cytosol] + Phosphate [cytosol]. Sn-glycerol-3-phosphoethanolamine transport via ABC system (periplasm), encoded by OKGECE_00616.
- D-Galactonate [periplasm] + H+ [periplasm] → D-Galactonate [cytosol] + H+ [cytosol]. D-galactonate transport via proton symport (periplasm), encoded by OKGECE_02187.
- D-Galactarate [periplasm] + H+ [periplasm] → D-Galactarate [cytosol] + H+ [cytosol]. D-galactarte transport via proton symport, reversible (periplasm), encoded by OKGECE_02187.
- D-Galacturonate [periplasm] + H+ [periplasm] → D-Galacturonate [cytosol] + H+ [cytosol]. D-galacturonate transport via proton symport, reversible (periplasm), encoded by OKGECE_01908 or OKGECE_02710 or (OKGECE_00672 and OKGECE_00673).
- ATP [cytosol] + D-Galactose [periplasm] + H2O [cytosol] → ADP [cytosol] + D-Galactose [cytosol] + H+ [cytosol] + Phosphate [cytosol]. D-galactose transport via ABC system (periplasm) (EC 3.6.3.17), encoded by OKGECE_01199.
- Gallic acid [periplasm] + H+ [periplasm] → Gallic acid [cytosol] + H+ [cytosol]. GAproton symport transport, no gene assigned.
- ATP [cytosol] + Glycolaldehyde [periplasm] + H2O [cytosol] → ADP [cytosol] + Glycolaldehyde [cytosol] + H+ [cytosol] + Phosphate [cytosol]. Glycaldehyde transport via ABC system  periplasm, encoded by OKGECE_03289.
- D-Glucarate [periplasm] + H+ [periplasm] → D-Glucarate [cytosol] + H+ [cytosol]. D-glucarate transport via proton symport, reversible (periplasm), encoded by OKGECE_02187.
- D-Glucuronate [periplasm] + H+ [periplasm] → D-Glucuronate [cytosol] + H+ [cytosol]. D-glucuronate transport via proton symport, reversible (periplasm), encoded by OKGECE_01908 or OKGECE_02710 or (OKGECE_00672 and OKGECE_00673).
- D-Glucose [periplasm] + Phosphoenolpyruvate [cytosol] → D-Glucose 6-phosphate [cytosol] + Pyruvate [cytosol]. D-glucose transport via PEP:Pyr PTS (periplasm), encoded by OKGECE_03483.
- L-Glutamate [periplasm] + H+ [periplasm] → L-Glutamate [cytosol] + H+ [cytosol]. L-glutamate transport via proton symport, reversible (periplasm), encoded by OKGECE_00486 or OKGECE_00672 or OKGECE_02747.
- L-Glutamate [periplasm] + Sodium [periplasm] → L-Glutamate [cytosol] + Sodium [cytosol]. Na+/glutamate symport (periplasm), encoded by OKGECE_00672.
- ATP [cytosol] + Glycerol 3-phosphate [periplasm] + H2O [cytosol] → ADP [cytosol] + Glycerol 3-phosphate [cytosol] + H+ [cytosol] + Phosphate [cytosol]. Sn-Glycerol 3-phosphate transport via ABC system (periplasm) (EC 3.6.3.20), encoded by OKGECE_00616.
- Glycerol [cytosol] ⇌ Glycerol [periplasm]. Glycerol transport via channel (periplasm), spontaneous (no gene).
- Guanine [periplasm] + H+ [periplasm] → Guanine [cytosol] + H+ [cytosol]. Guanine transport in via proton symport (periplasm), encoded by OKGECE_02693 or OKGECE_02701.
- H2O [periplasm] ⇌ H2O [cytosol]. H2O transport via diffusion (periplasm), spontaneous (no gene).
- 3 Hydroxy 4 acetylthiobutanoic acid [periplasm] ⇌ 3 Hydroxy 4 acetylthiobutanoic acid [cytosol]. S 3 Hydroxyacetylthio acid transport diffusion C40   periplasm, no gene assigned.
- Mercury charged 2 [periplasm] → Mercury charged 2 [cytosol]. Mercury  Hg2  transport via diffusion  periplasm to cytoplasm, no gene assigned.
- H+ [periplasm] + Hypoxanthine [periplasm] → H+ [cytosol] + Hypoxanthine [cytosol]. Hypoxanthine transport in via proton symport (periplasm), encoded by OKGECE_02693.
- H+ [periplasm] + Indole [periplasm] → H+ [cytosol] + Indole [cytosol]. Indole transport via proton symport, irreversible (periplasm), encoded by OKGECE_02496 or (OKGECE_01051 and OKGECE_02496) or (OKGECE_02496 and OKGECE_02497) or (OKGECE_01051 and OKGECE_02496 and OKGECE_02497).
- ATP [cytosol] + H2O [cytosol] + KDO(2)-lipid IV(A) [cytosol] → ADP [cytosol] + H+ [cytosol] + KDO(2)-lipid IV(A) [periplasm] + Phosphate [cytosol]. KDO(2)-lipid IV A transport via ABC system (periplasm), encoded by OKGECE_01919 or OKGECE_02396.
- L-alanine-L-glutamate [periplasm] + H+ [periplasm] → L-alanine-L-glutamate [cytosol] + H+ [cytosol]. L-alanyl-L-glutamate transport in via proton symport (periplasm), encoded by OKGECE_02746.
- ATP [cytosol] + H2O [cytosol] + L-Lysine [periplasm] → ADP [cytosol] + H+ [cytosol] + L-Lysine [cytosol] + Phosphate [cytosol]. L-lysine transport via ABC system (periplasm) (EC 3.6.3.21), encoded by OKGECE_01800.
- 2 H+ [periplasm] + D-Malate [periplasm] → 2 H+ [cytosol] + D-Malate [cytosol]. D-Malate transport via proton symport (2 H) (periplasm), encoded by OKGECE_00599.
- ATP [cytosol] + H2O [cytosol] + Maltohexaose [periplasm] → ADP [cytosol] + H+ [cytosol] + Maltohexaose [cytosol] + Phosphate [cytosol]. Maltohexaose transport via ABC system (periplasm), encoded by OKGECE_00616.
- 2 H+ [periplasm] + L-Malate [periplasm] → 2 H+ [cytosol] + L-Malate [cytosol]. Malate transport via proton symport (2 H) (periplasm), encoded by OKGECE_00599.
- Methanol [periplasm] ⇌ Methanol [cytosol]. Methanol reversible transport via diffusion (periplasm), spontaneous (no gene).
- ATP [cytosol] + H2O [cytosol] + L-Methionine [periplasm] → ADP [cytosol] + H+ [cytosol] + L-Methionine [cytosol] + Phosphate [cytosol]. L-methionine transport via ABC system (periplasm), encoded by OKGECE_03165 or OKGECE_03231.
- M-Xylene [periplasm] ⇌ M-Xylene [cytosol]. Passive diffusion, no gene assigned.
- H+ [periplasm] + Potassium [periplasm] + Nickel [cytosol] → H+ [cytosol] + Potassium [cytosol] + Nickel [periplasm]. Nickel transport out via antiport (periplasm), encoded by OKGECE_00407 or OKGECE_03424.
- ATP [cytosol] + H2O [cytosol] + Nitrate [periplasm] → ADP [cytosol] + H+ [cytosol] + Nitrate [cytosol] + Phosphate [cytosol]. Nitrate transport via ABC system (periplasm) (EC 3.6.3.26), encoded by OKGECE_01081 or (OKGECE_01081 and OKGECE_03511) or (OKGECE_01081 and OKGECE_03512) or (OKGECE_01081 and OKGECE_03513) or (OKGECE_01081 and OKGECE_03511 and OKGECE_03512) or (OKGECE_01081 and OKGECE_03511 and OKGECE_03513) or (OKGECE_01081 and OKGECE_03512 and OKGECE_03513) or (OKGECE_01081 and OKGECE_03511 and OKGECE_03512 and OKGECE_03513).
- H+ [periplasm] + Nitrate [periplasm] → H+ [cytosol] + Nitrate [cytosol]. Nitrate transport in via proton symport (periplasm), encoded by OKGECE_01082.
- 2 H+ [periplasm] + Oxaloacetate [periplasm] → 2 H+ [cytosol] + Oxaloacetate [cytosol]. Oxaloacetate transport via proton symport 2 H  periplasm, encoded by OKGECE_00599.
- ATP [cytosol] + H2O [cytosol] + Ornithine [periplasm] → ADP [cytosol] + H+ [cytosol] + Ornithine [cytosol] + Phosphate [cytosol]. Ornithine transport via ABC system (periplasm) (EC 3.6.3.21), encoded by OKGECE_01800.
- 2 H+ [periplasm] + Orotate [periplasm] → 2 H+ [cytosol] + Orotate [cytosol]. Orotate transport via proton symport (2 H) (periplasm), encoded by OKGECE_00599.
- ATP [cytosol] + H2O [cytosol] + 1,2-didodecanoyl-sn-glycerol 3-phosphate [cytosol] → ADP [cytosol] + H+ [cytosol] + 1,2-didodecanoyl-sn-glycerol 3-phosphate [periplasm] + Phosphate [cytosol]. Phosphatidate transport via ABC system (n-C12:0, periplasm), encoded by OKGECE_01919 or OKGECE_02396.
- ATP [cytosol] + H2O [cytosol] + 1,2-ditetradecanoyl-sn-glycerol 3-phosphate [cytosol] → ADP [cytosol] + H+ [cytosol] + 1,2-ditetradecanoyl-sn-glycerol 3-phosphate [periplasm] + Phosphate [cytosol]. Phosphatidate transport via ABC system (n-C14:0, periplasm), encoded by OKGECE_01919 or OKGECE_02396.
- ATP [cytosol] + H2O [cytosol] + 1,2-dihexadec-9-enoyl-sn-glycerol 3-phosphate [cytosol] → ADP [cytosol] + H+ [cytosol] + 1,2-dihexadec-9-enoyl-sn-glycerol 3-phosphate [periplasm] + Phosphate [cytosol]. Phosphatidate transport via ABC system (n-C16:1, periplasm), encoded by OKGECE_01919 or OKGECE_02396.
- ATP [cytosol] + H2O [cytosol] + 1,2-dioctadecanoyl-sn-glycerol 3-phosphate [cytosol] → ADP [cytosol] + H+ [cytosol] + 1,2-dioctadecanoyl-sn-glycerol 3-phosphate [periplasm] + Phosphate [cytosol]. Phosphatidate transport via ABC system (n-C18:0, periplasm), encoded by OKGECE_01919 or OKGECE_02396.
- ATP [cytosol] + H2O [cytosol] + Phosphatidylethanolamine (dihexadecanoyl, n-C16:0) [cytosol] → ADP [cytosol] + H+ [cytosol] + Phosphatidylethanolamine (dihexadecanoyl, n-C16:0) [periplasm] + Phosphate [cytosol]. Phosphatidylethanolamine transport via ABC system (n-C16:0, periplasm), encoded by OKGECE_01919 or OKGECE_02396.
- ATP [cytosol] + H2O [cytosol] + Phosphatidylethanolamine (dihexadec-9enoyl, n-C16:1) [cytosol] → ADP [cytosol] + H+ [cytosol] + Phosphatidylethanolamine (dihexadec-9enoyl, n-C16:1) [periplasm] + Phosphate [cytosol]. Phosphatidylethanolamine transport via ABC system (n-C16:1, periplasm), encoded by OKGECE_01919 or OKGECE_02396.
- ATP [cytosol] + H2O [cytosol] + Phosphatidylethanolamine (dioctadecanoyl, n-C18:0) [cytosol] → ADP [cytosol] + H+ [cytosol] + Phosphatidylethanolamine (dioctadecanoyl, n-C18:0) [periplasm] + Phosphate [cytosol]. Phosphatidylethanolamine transport via ABC system (n-C18:0, periplasm), encoded by OKGECE_01919 or OKGECE_02396.
- ATP [cytosol] + H2O [cytosol] + Phosphatidylethanolamine (dioctadec-11-enoyl, n-C18:1) [cytosol] → ADP [cytosol] + H+ [cytosol] + Phosphatidylethanolamine (dioctadec-11-enoyl, n-C18:1) [periplasm] + Phosphate [cytosol]. Phosphatidylethanolamine transport via ABC system (n-C18:1, periplasm), encoded by OKGECE_01919 or OKGECE_02396.
- ATP [cytosol] + H2O [cytosol] + Phosphatidylglycerol (didodecanoyl, n-C12:0) [cytosol] → ADP [cytosol] + H+ [cytosol] + Phosphatidylglycerol (didodecanoyl, n-C12:0) [periplasm] + Phosphate [cytosol]. Phosphatidylglycerol transport via ABC system (n-C12:0, periplasm), encoded by OKGECE_01919 or OKGECE_02396.
- ATP [cytosol] + H2O [cytosol] + Phosphatidylglycerol (ditetradecanoyl, n-C14:0) [cytosol] → ADP [cytosol] + H+ [cytosol] + Phosphatidylglycerol (ditetradecanoyl, n-C14:0) [periplasm] + Phosphate [cytosol]. Phosphatidylglycerol transport via ABC system (n-C14:0, periplasm), encoded by OKGECE_01919 or OKGECE_02396.
- ATP [cytosol] + H2O [cytosol] + Phosphatidylglycerol (ditetradec-7-enoyl, n-C14:1) [cytosol] → ADP [cytosol] + H+ [cytosol] + Phosphatidylglycerol (ditetradec-7-enoyl, n-C14:1) [periplasm] + Phosphate [cytosol]. Phosphatidylglycerol transport via ABC system (n-C14:1, periplasm), encoded by OKGECE_01919 or OKGECE_02396.
- ATP [cytosol] + H2O [cytosol] + Phosphatidylglycerol (dihexadecanoyl, n-C16:0) [cytosol] → ADP [cytosol] + H+ [cytosol] + Phosphatidylglycerol (dihexadecanoyl, n-C16:0) [periplasm] + Phosphate [cytosol]. Phosphatidylglycerol transport via ABC system (n-C16:0, periplasm), encoded by OKGECE_01919 or OKGECE_02396.
- ATP [cytosol] + H2O [cytosol] + Phosphatidylglycerol (dihexadec-9-enoyl, n-C16:1) [cytosol] → ADP [cytosol] + H+ [cytosol] + Phosphatidylglycerol (dihexadec-9-enoyl, n-C16:1) [periplasm] + Phosphate [cytosol]. Phosphatidylglycerol transport via ABC system (n-C16:1, periplasm), encoded by OKGECE_01919 or OKGECE_02396.
- ATP [cytosol] + H2O [cytosol] + Phosphatidylglycerol (dioctadecanoyl, n-C18:0) [cytosol] → ADP [cytosol] + H+ [cytosol] + Phosphatidylglycerol (dioctadecanoyl, n-C18:0) [periplasm] + Phosphate [cytosol]. Phosphatidylglycerol transport via ABC system (n-C18:0, periplasm), encoded by OKGECE_01919 or OKGECE_02396.
- ATP [cytosol] + H2O [cytosol] + Phosphatidylglycerol (dioctadec-11-enoyl, n-C18:1) [cytosol] → ADP [cytosol] + H+ [cytosol] + Phosphatidylglycerol (dioctadec-11-enoyl, n-C18:1) [periplasm] + Phosphate [cytosol]. Phosphatidylglycerol transport via ABC system (n-C18:1, periplasm), encoded by OKGECE_01919 or OKGECE_02396.
- ATP [cytosol] + H2O [cytosol] + Phosphatidylglycerophosphate (didodecanoyl, n-C12:0) [cytosol] → ADP [cytosol] + H+ [cytosol] + Phosphatidylglycerophosphate (didodecanoyl, n-C12:0) [periplasm] + Phosphate [cytosol]. Phosphatidylglycerophosphate transport via ABC system (n-C12:0, periplasm), encoded by OKGECE_01919 or OKGECE_02396.
- ATP [cytosol] + H2O [cytosol] + Phosphatidylglycerophosphate (ditetradecanoyl, n-C14:0) [cytosol] → ADP [cytosol] + H+ [cytosol] + Phosphatidylglycerophosphate (ditetradecanoyl, n-C14:0) [periplasm] + Phosphate [cytosol]. Phosphatidylglycerophosphate transport via ABC system (n-C14:0, periplasm), encoded by OKGECE_01919 or OKGECE_02396.
- ATP [cytosol] + H2O [cytosol] + Phosphatidylglycerophosphate (ditetradec-7-enoyl, n-C14:1) [cytosol] → ADP [cytosol] + H+ [cytosol] + Phosphatidylglycerophosphate (ditetradec-7-enoyl, n-C14:1) [periplasm] + Phosphate [cytosol]. Phosphatidylglycerophosphate transport via ABC system (n-C14:1, periplasm), encoded by OKGECE_01919 or OKGECE_02396.
- ATP [cytosol] + H2O [cytosol] + Phosphatidylglycerophosphate (dihexadecanoyl, n-C16:0) [cytosol] → ADP [cytosol] + H+ [cytosol] + Phosphatidylglycerophosphate (dihexadecanoyl, n-C16:0) [periplasm] + Phosphate [cytosol]. Phosphatidylglycerophosphate transport via ABC system (n-C16:0, periplasm), encoded by OKGECE_01919 or OKGECE_02396.
- ATP [cytosol] + H2O [cytosol] + Phosphatidylglycerophosphate (dihexadec-9-enoyl, n-C16:1) [cytosol] → ADP [cytosol] + H+ [cytosol] + Phosphatidylglycerophosphate (dihexadec-9-enoyl, n-C16:1) [periplasm] + Phosphate [cytosol]. Phosphatidylglycerophosphate transport via ABC system (n-C16:1, periplasm), encoded by OKGECE_01919 or OKGECE_02396.
- ATP [cytosol] + H2O [cytosol] + Phosphatidylglycerophosphate (dioctadecanoyl, n-C18:0) [cytosol] → ADP [cytosol] + H+ [cytosol] + Phosphatidylglycerophosphate (dioctadecanoyl, n-C18:0) [periplasm] + Phosphate [cytosol]. Phosphatidylglycerophosphate transport via ABC system (n-C18:0, periplasm), encoded by OKGECE_01919 or OKGECE_02396.
- ATP [cytosol] + H2O [cytosol] + Phosphatidylglycerophosphate (dioctadec-11-enoyl, n-C18:1) [cytosol] → ADP [cytosol] + H+ [cytosol] + Phosphatidylglycerophosphate (dioctadec-11-enoyl, n-C18:1) [periplasm] + Phosphate [cytosol]. Phosphatidylglycerophosphate transport via ABC system (n-C18:1, periplasm), encoded by OKGECE_01919 or OKGECE_02396.
- H2O [cytosol] + Diphosphate [cytosol] → H+ [periplasm] + 2 Phosphate [cytosol]. Inorganic diphosphatase (one proton translocation) (periplasm) (EC 3.6.1.1), encoded by OKGECE_02591.
- Sodium [periplasm] + Propionate (n-C3:0) [periplasm] → Sodium [cytosol] + Propionate (n-C3:0) [cytosol]. Na+/Propionate symporter (periplasm), no gene assigned.
- ATP [cytosol] + H2O [cytosol] + L-Prolinylglycine [periplasm] → ADP [cytosol] + H+ [cytosol] + Phosphate [cytosol] + L-Prolinylglycine [cytosol]. L-Prolinylglycine (Pro-Gly) transport via ABC system (periplasm), encoded by OKGECE_03122 or OKGECE_03124.
- ATP [cytosol] + H2O [cytosol] + Putrescine [periplasm] → ADP [cytosol] + H+ [cytosol] + Phosphate [cytosol] + Putrescine [cytosol]. Putrescine transport via ABC system (periplasm) (EC 3.6.3.31), encoded by OKGECE_00370 or OKGECE_03165 or OKGECE_03511.
- Sodium [periplasm] + Pyruvate [periplasm] → Sodium [cytosol] + Pyruvate [cytosol]. Pyruvate transport via sodium symport, no gene assigned.
- P-methyltoluene [periplasm] → P-methyltoluene [cytosol]. P methyltoluene passive diffusion, no gene assigned.
- 3 Hydroxy 4Z decenic acid [periplasm] ⇌ 3 Hydroxy 4Z decenic acid [cytosol]. R 3 Hydroxy acid transport diffusion C101   periplasm, no gene assigned.
- 3 Hydroxypentanoic acid [periplasm] ⇌ 3 Hydroxypentanoic acid [cytosol]. R 3 Hydroxy acid transport diffusion C50   periplasm, no gene assigned.
- 3 hydroxynonanoic acid [periplasm] ⇌ 3 hydroxynonanoic acid [cytosol]. R 3 Hydroxy acid transport diffusion C90   periplasm, no gene assigned.
- 3 Hydroxy 10 phenyldecanoic acid [periplasm] ⇌ 3 Hydroxy 10 phenyldecanoic acid [cytosol]. R 3 Hydroxyphenyl acid transport diffusion C100   periplasm, no gene assigned.
- 3 Hydroxyphenylbutanoic acid [periplasm] ⇌ 3 Hydroxyphenylbutanoic acid [cytosol]. R 3 Hydroxyphenyl acid transport diffusion C40   periplasm, no gene assigned.
- 3 Hydroxy 4 acetylthiobutanoic acid [periplasm] ⇌ 3 Hydroxy 4 acetylthiobutanoic acid [cytosol]. R 3 Hydroxyacetylthio acid transport diffusion C40   periplasm, no gene assigned.
- ATP [cytosol] + H2O [cytosol] + D-Ribose [periplasm] → ADP [cytosol] + H+ [cytosol] + Phosphate [cytosol] + D-Ribose [cytosol]. D-ribose transport via ABC system (periplasm) (EC 3.6.3.17), encoded by OKGECE_01199 or OKGECE_03155 or (OKGECE_01199 and OKGECE_03155).
- ATP [cytosol] + H2O [cytosol] + Salmochelin-S4 [cytosol] → ADP [cytosol] + H+ [cytosol] + Phosphate [cytosol] + Salmochelin-S4 [periplasm]. Salmochelin S4 transport via ABC system periplasm, no gene assigned.
- H+ [periplasm] + Shikimate [periplasm] → H+ [cytosol] + Shikimate [cytosol]. Shikimate transport in via proton symport (periplasm), encoded by OKGECE_01007.
- ATP [cytosol] + H2O [cytosol] + Sulfite [periplasm] → ADP [cytosol] + H+ [cytosol] + Phosphate [cytosol] + Sulfite [cytosol]. Sulfite transport via ABC system (periplasm), encoded by OKGECE_01800.
- Sodium [periplasm] + Sulfate [periplasm] → Sodium [cytosol] + Sulfate [cytosol]. Sulfate transport via sodium symport, encoded by OKGECE_01789.
- ATP [cytosol] + H2O [cytosol] + Spermidine [periplasm] → ADP [cytosol] + H+ [cytosol] + Phosphate [cytosol] + Spermidine [cytosol]. Spermidine transport via ABC system (periplasm) (EC 3.6.3.31), encoded by OKGECE_00370.
- D-tartrate [periplasm] ⇌ D-tartrate [cytosol]. D Tartrate facilitated transport periplasm, encoded by OKGECE_01789.
- Succinate [cytosol] + D-tartrate [periplasm] ⇌ Succinate [periplasm] + D-tartrate [cytosol]. Succinate:D-tartrate antiporter (periplasm), no gene assigned.
- 2 H+ [periplasm] + Succinate [periplasm] → 2 H+ [cytosol] + Succinate [cytosol]. Succinate transport via proton symport (2 H) (periplasm), encoded by OKGECE_00599.
- ATP [cytosol] + H2O [cytosol] + Taurine [periplasm] → ADP [cytosol] + H+ [cytosol] + Phosphate [cytosol] + Taurine [cytosol]. Taurine transport via ABC system (periplasm) (EC 3.6.3.36), encoded by OKGECE_00370 or OKGECE_03511 or OKGECE_03512.
- 2 4 6 Trinitrotoluene [periplasm] → 2 4 6 Trinitrotoluene [cytosol]. Trinitrotoluene transport via diffusion  periplasm to cytosol  irreversible, no gene assigned.
- Toluene [periplasm] → Toluene [cytosol]. Toluene transport via diffusion, no gene assigned.
- Phosphoenolpyruvate [cytosol] + Trehalose [periplasm] → Pyruvate [cytosol] + Alpha,alpha'-Trehalose 6-phosphate [cytosol]. Trehalose transport via PEP:Pyr PTS (periplasm) (EC 2.7.1.69), encoded by OKGECE_03483.
- H+ [periplasm] + Tetracycline [periplasm] → H+ [cytosol] + Tetracycline [cytosol]. Tetracycline transport, no gene assigned.
- H+ [periplasm] + Urate [periplasm] → H+ [cytosol] + Urate [cytosol]. Uric acid transporter, encoded by OKGECE_02701.
- H+ [periplasm] + Uracil [periplasm] → H+ [cytosol] + Uracil [cytosol]. Uracil transport in via proton symport (periplasm), encoded by OKGECE_02701.
- H+ [periplasm] + Xanthine [periplasm] → H+ [cytosol] + Xanthine [cytosol]. Xanthine transport in via proton symport (periplasm), encoded by OKGECE_02701.
- H+ [periplasm] + D-Xylose [periplasm] → H+ [cytosol] + D-Xylose [cytosol]. D-xylose transport in via proton symport (periplasm), encoded by OKGECE_01387.
- H+ [periplasm] + Potassium [periplasm] + Zinc [cytosol] → H+ [cytosol] + Potassium [cytosol] + Zinc [periplasm]. Zinc transport out via antiport (periplasm), encoded by OKGECE_00407 or OKGECE_03424.
- ATP [cytosol] + Choline [periplasm] + H2O [cytosol] → ADP [cytosol] + Choline [cytosol] + H+ [cytosol] + Phosphate [cytosol]. Choline transport via ABC system (periplasm), encoded by OKGECE_03581.
- Choline [cytosol] + H+ [periplasm] → Choline [periplasm] + H+ [cytosol]. Choline transport via proton antiport (periplasm), encoded by OKGECE_02766.
- ATP [cytosol] + Chromate [periplasm] + H2O [cytosol] → ADP [cytosol] + Chromate [cytosol] + H+ [cytosol] + Phosphate [cytosol]. Chromate transport via ABC system (periplasm), encoded by OKGECE_01800.
- Chromate [cytosol] + H+ [periplasm] → Chromate [periplasm] + H+ [cytosol]. Chromate transport out via proton antiport (cytoplasm to periplasm), encoded by OKGECE_00382.
- ATP [cytosol] + L-Cysteine [cytosol] + H2O [cytosol] → ADP [cytosol] + L-Cysteine [periplasm] + H+ [cytosol] + Phosphate [cytosol]. L-cysteine export via ABC system (cytoplasm to periplasm) (EC 3.6.3.21), encoded by OKGECE_03283.
- ATP [cytosol] + L-Cysteine [periplasm] + H2O [cytosol] → ADP [cytosol] + L-Cysteine [cytosol] + H+ [cytosol] + Phosphate [cytosol]. L-cysteine uptake via ABC system (periplasm) (EC 3.6.3.21), encoded by OKGECE_01800.
- L-Cysteine [cytosol] → L-Cysteine [periplasm]. L-cysteine export via facilitated transport, encoded by OKGECE_00251.
- Fe2+ [periplasm] + GTP [cytosol] + H2O [cytosol] → Fe2+ [cytosol] + GDP [cytosol] + H+ [cytosol] + Phosphate [cytosol]. Iron (II) transport via ABC system (GTP) (periplasm), encoded by OKGECE_00378 or OKGECE_00759.
- Fe2+ [cytosol] + H+ [periplasm] + Potassium [periplasm] → Fe2+ [periplasm] + H+ [cytosol] + Potassium [cytosol]. Iron(II) transport out via antiport (periplasm), encoded by OKGECE_00407.
- ATP [cytosol] + Glycine betaine [periplasm] + H2O [cytosol] → ADP [cytosol] + Glycine betaine [cytosol] + H+ [cytosol] + Phosphate [cytosol]. Glycine betaine transport via ABC system (periplasm), encoded by OKGECE_03581.
- Glycine betaine [cytosol] + H+ [periplasm] → Glycine betaine [periplasm] + H+ [cytosol]. Glycine betaine transport via proton antiport (periplasm), encoded by OKGECE_02766.
- ATP [cytosol] + Reduced glutathione [cytosol] + H2O [cytosol] → ADP [cytosol] + Reduced glutathione [periplasm] + H+ [cytosol] + Phosphate [cytosol]. Glutathione export via ABC system (cytoplasm to periplasm), encoded by OKGECE_03283.
- ATP [cytosol] + Reduced glutathione [periplasm] + H2O [cytosol] → ADP [cytosol] + Reduced glutathione [cytosol] + H+ [cytosol] + Phosphate [cytosol]. Reduced glutathione via ABC system (periplasm), encoded by (OKGECE_03121 and OKGECE_03123) or (OKGECE_03121 and OKGECE_03123 and OKGECE_03124).
- H+ [periplasm] + L-Homoserine [cytosol] → H+ [cytosol] + L-Homoserine [periplasm]. L-homoserineserine efflux via proton symport, encoded by OKGECE_02428.
- H+ [periplasm] + L-Homoserine [periplasm] → H+ [cytosol] + L-Homoserine [cytosol]. L homoserine via proton symport, no gene assigned.
- ATP [cytosol] + H2O [cytosol] + Protoheme [periplasm] → ADP [cytosol] + H+ [cytosol] + Protoheme [cytosol] + Phosphate [cytosol]. Protoheme transport via ABC system  periplasm to cytosol, encoded by OKGECE_00778 and OKGECE_00779.
- ATP [cytosol] + H2O [cytosol] + Protoheme [cytosol] → ADP [cytosol] + H+ [cytosol] + Protoheme [periplasm] + Phosphate [cytosol]. Protoheme transport via ABC system (periplasm) (EC 3.6.3.41), encoded by OKGECE_00500 or (OKGECE_00499 and OKGECE_01597) or (OKGECE_00499 and OKGECE_00500 and OKGECE_01597) or (OKGECE_00499 and OKGECE_01595 and OKGECE_01597).

Genes: OKGECE_00948, OKGECE_01438, OKGECE_03483, OKGECE_00599, OKGECE_02693, OKGECE_01505, OKGECE_03122, OKGECE_03124, OKGECE_02746, OKGECE_01800, OKGECE_00114, OKGECE_00972, OKGECE_00370, OKGECE_03511, OKGECE_03512, OKGECE_00407, OKGECE_03424, OKGECE_03581, OKGECE_02766, OKGECE_00601, OKGECE_00382, OKGECE_00022, OKGECE_03635, OKGECE_03283, OKGECE_00251, OKGECE_03041, OKGECE_01582, OKGECE_00378, OKGECE_00759, OKGECE_01145, OKGECE_00433, OKGECE_01227, OKGECE_00616, OKGECE_02187, OKGECE_01908, OKGECE_02710, OKGECE_00672, OKGECE_00673, OKGECE_01199, OKGECE_03289, OKGECE_00486, OKGECE_02747, OKGECE_03121, OKGECE_03123, OKGECE_02701, OKGECE_02428, OKGECE_02496, OKGECE_01051, OKGECE_02497, OKGECE_01919, OKGECE_02396, OKGECE_03165, OKGECE_03231, OKGECE_01081, OKGECE_03513, OKGECE_01082, OKGECE_00778, OKGECE_00779, OKGECE_00500, OKGECE_00499, OKGECE_01597, OKGECE_01595, OKGECE_02591, OKGECE_03155, OKGECE_01007, OKGECE_01789, OKGECE_01387